SGB_010 (petemeng/metagenomics-best-practices): GDP-glucose biosynthesis
Organism: an organism or community that the file does not name
5 reactions and 1 gene.

reaction | equation | compartment | EC | gene rule | PMID
alpha-D-Glucose 1-phosphate 1,6-phosphomutase | Glucose-1-phosphate ⇌ D-glucose-6-phosphate | cytosol | 5.4.2.2 | SGB_010__k141_13350_10 | -
D-Ribose 1,5-phosphomutase | Ribose 1-phosphate ⇌ ribose-5-phosphate | cytosol | 5.4.2.2 | SGB_010__k141_13350_10 | -
alpha-D-Hexose 1-phosphate 1,6-phosphomutase | alpha-D-Hexose 1-phosphate ⇌ alpha-D-Hexose 6-phosphate | cytosol | 5.4.2.2 | SGB_010__k141_13350_10 | -
alpha-D-glucose 1,6-phosphomutase | Glucose-1-phosphate ⇌ beta-D-Glucose 6-phosphate | cytosol | 5.4.2.2 | SGB_010__k141_13350_10 | -
D-Ribose 1,5-phosphomutase | Ribose 1-phosphate ⇌ alpha-D-Ribose 5-phosphate | cytosol | 5.4.2.2 | SGB_010__k141_13350_10 | -